L-leucine degradation III in an organism or community that the file does not name
Subsystem of filtered-Reactions.tbl (DriesClose/Validation-PaRMMoSaHN), a genome-scale metabolic model of an organism or community that the file does not name. It holds 20 reactions and 6 genes.

1. Ethanol:NAD+ oxidoreductase (rxn00543_c0), EC 1.1.1.1
   NAD + Ethanol ⇌ H+ + NADH + Acetaldehyde  (cytosol)
   Genes: KMAKEL_11665

2. Glycerol:NAD+ oxidoreductase (rxn00763_c0), EC 1.1.1.1
   NAD + Glycerol ⇌ H+ + NADH + D-Glyceraldehyde  (cytosol)
   Genes: KMAKEL_11665

3. L-Leucine:2-oxoglutarate aminotransferase (rxn00806_c0), EC 2.6.1.42
   2-Oxoglutarate + L-Leucine ⇌ L-Glutamate + 4MOP  (cytosol)
   Genes: KMAKEL_03075

4. L-Valine:2-oxoglutarate aminotransferase (rxn00903_c0), EC 2.6.1.42
   2-Oxoglutarate + L-Valine ⇌ L-Glutamate + 3-Methyl-2-oxobutanoate  (cytosol)
   Genes: KMAKEL_03075

5. L-Isoleucine:2-oxoglutarate aminotransferase (rxn01575_c0), EC 2.6.1.42
   2-Oxoglutarate + L-Isoleucine ⇌ L-Glutamate + 3MOP  (cytosol)
   Genes: KMAKEL_03075

6. Retinol:NAD+ oxidoreductase (rxn01530_c0), EC 1.1.1.1
   NAD + Retinol ⇌ H+ + NADH + Retinal  (cytosol)
   Genes: KMAKEL_11665

7. Propane-1,3-diol:NAD+ 1-oxidoreductase (rxn01710_c0), EC 1.1.1.1
   H+ + NADH + Propanal ⇌ NAD + Optal  (cytosol)
   Genes: KMAKEL_07150 or KMAKEL_11665 or KMAKEL_13690 or KMAKEL_18435 or KMAKEL_18440

8. Phenylethylalcohol:NAD+ oxidoreductase (rxn01902_c0), EC 1.1.1.1
   NAD + 2-phenylethanol ⇌ H+ + NADH + alpha-Tolualdehyde  (cytosol)
   Genes: KMAKEL_11665

9. 4-Hydroxyphenylethanol:NAD+ oxidoreductase (rxn02996_c0), EC 1.1.1.1
   NAD + Tyrosol ⇌ H+ + NADH + 4-Hydroxyphenylacetaldehyde  (cytosol)
   Genes: KMAKEL_11665

10. rxn03282 (rxn03282_c0), EC 1.1.1.1
   NAD + 5beta-Cholestane-3alpha,7alpha,26-triol ⇌ H+ + NADH + 3alpha,7alpha-Dihydroxy-5beta-cholestan-26-al  (cytosol)
   Genes: KMAKEL_11665

11. 3,4-Dihydroxyphenylethyleneglycol:NAD+ oxidoreductase (rxn03333_c0), EC 1.1.1.1
   NAD + 3,4-Dihydroxyphenylethyleneglycol ⇌ H+ + NADH + 3,4-Dihydroxymandelaldehyde  (cytosol)
   Genes: KMAKEL_11665

12. 3-Methylbutanol:NAD(P) oxidoreductase (rxn03955_c0), EC 1.1.1.1
   NAD + Isoamyl alcohol ⇌ H+ + NADH + 3-Methylbutanal  (cytosol)
   Genes: KMAKEL_11665

13. 1-hydroxymethylnaphthalene:NAD+ oxidoreductase (rxn04726_c0), EC 1.1.1.1
   NAD + 1-Naphthalenemethanol ⇌ H+ + NADH + 1-Naphthaldehyde  (cytosol)
   Genes: KMAKEL_11665

14. (2-naphthyl)methanol:NAD+ oxidoreductase (rxn04736_c0), EC 1.1.1.1
   NAD + (2-Naphthyl)methanol ⇌ H+ + NADH + 2-Naphthaldehyde  (cytosol)
   Genes: KMAKEL_11665

15. Trichloroethanol:NAD+ oxidoreductase (rxn04908_c0), EC 1.1.1.1
   H+ + NADH + Chloral hydrate → H2O + NAD + Trichloroethanol  (cytosol)
   Genes: KMAKEL_11665

16. alcophosphamide:NAD+ oxidoreductase (rxn11809_c0), EC 1.1.1.1
   H+ + NADH + Aldophosphamide ⇌ NAD + Alcophosphamide  (cytosol)
   Genes: KMAKEL_11665

17. 2-phenyl-1,3-propanediol monocarbamate:NAD+ oxidoreductase (rxn11834_c0), EC 1.1.1.1
   NAD + 2-Phenyl-1,3-propanediol monocarbamate ⇌ H+ + NADH + 3-Carbamoyl-2-phenylpropionaldehyde  (cytosol)
   Genes: KMAKEL_11665

18. 4-hydroxy-5-phenyltetrahydro-1,3-oxazin-2-one:NAD+ oxidoreductase (rxn11838_c0), EC 1.1.1.1
   NAD + 4-Hydroxy-5-phenyltetrahydro-1,3-oxazin-2-one ⇌ H+ + NADH + 5-Phenyl-1,3-oxazinane-2,4-dione  (cytosol)
   Genes: KMAKEL_11665

19. trans-3-Chloro-2-propene-1-ol:NAD+ oxidoreductase (rxn14054_c0), EC 1.1.1.1
   NAD + trans-3-Chloro-2-propene-1-ol ⇌ H+ + NADH + 3-Chloroallyl aldehyde  (cytosol)
   Genes: KMAKEL_11665

20. cis-3-Chloro-2-propene-1-ol:NAD+ oxidoreductase (rxn14089_c0), EC 1.1.1.1
   NAD + cis-3-Chloro-2-propene-1-ol ⇌ H+ + NADH + cis-3-Chloroallyl aldehyde  (cytosol)
   Genes: KMAKEL_11665